2-Oxocarboxylic acid metabolism - Candidatus Annandia pinicola
KEGG pathway apin01210
Organism: Candidatus Annandia pinicola (Prokaryotes > Bacteria > Enterobacteria > Annandia)
The steps and any description are KEGG's general ones. This genome's genes are matched to them by orthology.
Only part of this genome's gene assignments is listed here.
Class: Pathway map

[Leucine biosynthesis, 2-oxoisovalerate => 2-oxoisocaproate (module M00432, complete in this genome)]
Step 1: 3-Methyl-2-oxobutanoic acid + Acetyl-CoA => alpha-Isopropylmalate. alpha-Isopropylmalate + CoA <=> Acetyl-CoA + 3-Methyl-2-oxobutanoic acid + H2O (R01213, EC 2.3.3.13). Catalysed by 2-isopropylmalate synthase: leuA (GFK87_00330).
Step 2: alpha-Isopropylmalate => (2R,3S)-3-Isopropylmalate. alpha-Isopropylmalate <=> 2-Isopropylmaleate + H2O (R03968, EC 4.2.1.33). Catalysed by 3-isopropylmalate/(R)-2-methylmalate dehydratase large subunit: leuC (GFK87_00332); 3-isopropylmalate/(R)-2-methylmalate dehydratase small subunit: leuD1 (GFK87_00333). Then: (2R,3S)-3-Isopropylmalate <=> 2-Isopropylmaleate + H2O (R04001, EC 4.2.1.33). Catalysed by 3-isopropylmalate/(R)-2-methylmalate dehydratase large subunit: leuC; 3-isopropylmalate/(R)-2-methylmalate dehydratase small subunit: leuD1.
Step 3: (2R,3S)-3-Isopropylmalate => 4-Methyl-2-oxopentanoate. (2R,3S)-3-Isopropylmalate + NAD+ <=> (2S)-2-Isopropyl-3-oxosuccinate + NADH + H+ (R04426, EC 1.1.1.85). Catalysed by 3-isopropylmalate dehydrogenase: leuB (GFK87_00331). Then: 4-Methyl-2-oxopentanoate + CO2 <=> (2S)-2-Isopropyl-3-oxosuccinate (R01652). Non-enzymatic.

[Valine/isoleucine biosynthesis, pyruvate => valine / 2-oxobutanoate => isoleucine (module M00019, partly present)]
Step 1: Pyruvate => (S)-2-Acetolactate. (S)-2-Acetolactate + CO2 <=> 2 Pyruvate (R00226, EC 2.2.1.6). Catalysed by acetolactate synthase I/II/III large subunit: ilvG (GFK87_00268); acetolactate synthase II small subunit: ilvM (GFK87_00267).
Step 2: (S)-2-Acetolactate <=> 3-Hydroxy-3-methyl-2-oxobutanoic acid (R05071, EC 1.1.1.86). Catalysed by ketol-acid reductoisomerase: ilvC (GFK87_00265).
Step 3: 3-Hydroxy-3-methyl-2-oxobutanoic acid => (R)-2,3-Dihydroxy-3-methylbutanoate. (R)-2,3-Dihydroxy-3-methylbutanoate + NADP+ <=> 3-Hydroxy-3-methyl-2-oxobutanoic acid + NADPH + H+ (R04440, EC 1.1.1.86). Catalysed by ketol-acid reductoisomerase: ilvC.
Alternative to steps 2-3: (S)-2-Acetolactate => (R)-2,3-Dihydroxy-3-methylbutanoate. (R)-2,3-Dihydroxy-3-methylbutanoate + NADP+ <=> (S)-2-Acetolactate + NADPH + H+ (R04439, EC 1.1.1.86). Catalysed by ketol-acid reductoisomerase: ilvC.
Step 4: (R)-2,3-Dihydroxy-3-methylbutanoate => 3-Methyl-2-oxobutanoic acid. (R)-2,3-Dihydroxy-3-methylbutanoate <=> 3-Methyl-2-oxobutanoic acid + H2O (R04441, EC 4.2.1.9). Catalysed by dihydroxy-acid dehydratase: ilvD (GFK87_00266).
Step 5: 3-Methyl-2-oxobutanoic acid <=> L-Valine. Reaction R01214.
Step 6: New starting compound: 2-Oxobutanoate => (S)-2-Aceto-2-hydroxybutanoate. Pyruvate + 2-Oxobutanoate <=> (S)-2-Aceto-2-hydroxybutanoate + CO2 (R08648, EC 2.2.1.6). Catalysed by acetolactate synthase I/II/III large subunit: ilvG; acetolactate synthase II small subunit: ilvM.
Step 7: (S)-2-Aceto-2-hydroxybutanoate <=> (R)-3-Hydroxy-3-methyl-2-oxopentanoate (R05069, EC 1.1.1.86). Catalysed by ketol-acid reductoisomerase: ilvC.
Step 8: (R)-3-Hydroxy-3-methyl-2-oxopentanoate => (R)-2,3-Dihydroxy-3-methylpentanoate. (R)-2,3-Dihydroxy-3-methylpentanoate + NADP+ <=> (R)-3-Hydroxy-3-methyl-2-oxopentanoate + NADPH + H+ (R05068, EC 1.1.1.86). Catalysed by ketol-acid reductoisomerase: ilvC.
Step 9: (R)-2,3-Dihydroxy-3-methylpentanoate => (S)-3-Methyl-2-oxopentanoic acid. (R)-2,3-Dihydroxy-3-methylpentanoate <=> (S)-3-Methyl-2-oxopentanoic acid + H2O (R05070, EC 4.2.1.9). Catalysed by dihydroxy-acid dehydratase: ilvD.
Step 10: (S)-3-Methyl-2-oxopentanoic acid <=> L-Isoleucine. Reaction R02199.

[Isoleucine biosynthesis, pyruvate => 2-oxobutanoate (module M00535, partly present)]
Step 1: Pyruvate => (R)-2-Methylmalate. Reaction R07399.
Step 2: (R)-2-Methylmalate => 2-Methylmaleate. (R)-2-Methylmalate <=> 2-Methylmaleate + H2O (R03896, EC 4.2.1.35). Catalysed by 3-isopropylmalate/(R)-2-methylmalate dehydratase large subunit: leuC; 3-isopropylmalate/(R)-2-methylmalate dehydratase small subunit: leuD1.
Step 3: 2-Methylmaleate => D-erythro-3-Methylmalate. 2-Methylmaleate + H2O <=> D-erythro-3-Methylmalate (R03898, EC 4.2.1.35). Catalysed by 3-isopropylmalate/(R)-2-methylmalate dehydratase large subunit: leuC; 3-isopropylmalate/(R)-2-methylmalate dehydratase small subunit: leuD1.
Step 4: D-erythro-3-Methylmalate => 2-Oxobutanoate. 2-Oxobutanoate + CO2 + NADH + H+ <=> D-erythro-3-Methylmalate + NAD+ (R00994, EC 1.1.1.85). Catalysed by 3-isopropylmalate dehydrogenase: leuB.

[Further reactions]
4-Phospho-L-aspartate => L-Aspartate 4-semialdehyde. L-Aspartate 4-semialdehyde + Orthophosphate + NADP+ <=> 4-Phospho-L-aspartate + NADPH + H+ (R02291, EC 1.2.1.11). Catalysed by aspartate-semialdehyde dehydrogenase: asd (GFK87_00019).
2-Oxoglutarate => Succinyl-CoA. 2-Oxoglutarate + CoA + NAD+ <=> Succinyl-CoA + CO2 + NADH + H+ (R08549, EC 1.2.1.105). Catalysed by dihydrolipoyl dehydrogenase: lpdA (GFK87_00250).
2-Oxoadipate => Glutaryl-CoA. 2-Oxoadipate + CoA + NAD+ <=> Glutaryl-CoA + CO2 + NADH + H+ (R01933, EC 1.2.1.-). Catalysed by dihydrolipoyl dehydrogenase: lpdA.
Pyruvate => Acetyl-CoA. Pyruvate + CoA + NAD+ <=> Acetyl-CoA + CO2 + NADH + H+ (R00209, EC 1.2.1.104). Catalysed by pyruvate dehydrogenase E1 component: aceE (GFK87_00248); dihydrolipoyl dehydrogenase: lpdA.
3-Methyl-2-oxobutanoic acid => 2-Methylpropanoyl-CoA. 3-Methyl-2-oxobutanoic acid + CoA + NAD+ <=> 2-Methylpropanoyl-CoA + CO2 + NADH + H+ (R01210, EC 1.2.1.25). Catalysed by dihydrolipoyl dehydrogenase: lpdA.
(S)-3-Methyl-2-oxopentanoic acid => (S)-2-Methylbutanoyl-CoA. (S)-3-Methyl-2-oxopentanoic acid + CoA + NAD+ <=> (S)-2-Methylbutanoyl-CoA + CO2 + NADH + H+ (R03171, EC 1.2.1.25). Catalysed by dihydrolipoyl dehydrogenase: lpdA.
alpha-Isopropylmalate => (2R,3S)-3-Isopropylmalate. (2R,3S)-3-Isopropylmalate <=> alpha-Isopropylmalate (R10170, EC 4.2.1.33). Catalysed by 3-isopropylmalate/(R)-2-methylmalate dehydratase large subunit: leuC; 3-isopropylmalate/(R)-2-methylmalate dehydratase small subunit: leuD1.
(2R,3S)-3-Isopropylmalate => 4-Methyl-2-oxopentanoate. (2R,3S)-3-Isopropylmalate + NAD+ <=> 4-Methyl-2-oxopentanoate + CO2 + NADH + H+ (R10052, EC 1.1.1.85). Catalysed by 3-isopropylmalate dehydrogenase: leuB.
4-Methyl-2-oxopentanoate => 3-Methylbutanoyl-CoA. 4-Methyl-2-oxopentanoate + CoA + NAD+ <=> 3-Methylbutanoyl-CoA + CO2 + NADH + H+ (R01651, EC 1.2.1.25). Catalysed by dihydrolipoyl dehydrogenase: lpdA.
2-(2'-Methylthio)ethylmalic acid <=> 3-(2'-Methylthio)ethylmalic acid (R08620, EC 4.2.1.170). Catalysed by 3-isopropylmalate/(R)-2-methylmalate dehydratase large subunit: leuC.
2-(3'-Methylthio)propylmalic acid <=> 3-(3'-Methylthio)propylmalic acid (R08624, EC 4.2.1.170). Catalysed by 3-isopropylmalate/(R)-2-methylmalate dehydratase large subunit: leuC.
2-(4'-Methylthio)butylmalic acid <=> 3-(4'-Methylthio)butylmalic acid (R08628, EC 4.2.1.170). Catalysed by 3-isopropylmalate/(R)-2-methylmalate dehydratase large subunit: leuC.
2-(5'-Methylthio)pentylmalic acid <=> 3-(5'-Methylthio)pentylmalic acid (R08634, EC 4.2.1.170). Catalysed by 3-isopropylmalate/(R)-2-methylmalate dehydratase large subunit: leuC.
2-(6'-Methylthio)hexylmalic acid <=> 3-(6'-Methylthio)hexylmalic acid (R08641, EC 4.2.1.170). Catalysed by 3-isopropylmalate/(R)-2-methylmalate dehydratase large subunit: leuC.
2-(7'-Methylthio)heptylmalic acid <=> 3-(7'-Methylthio)heptylmalic acid (R08645, EC 4.2.1.170). Catalysed by 3-isopropylmalate/(R)-2-methylmalate dehydratase large subunit: leuC.

[Modules complete in this genome]
Leucine biosynthesis, 2-oxoisovalerate => 2-oxoisocaproate (M00432)
